One subsystem of gapfilled_cpd00001_c0 (C-CoMP-STC/GEM-mit1002), a genome-scale metabolic model of an organism or community that the file does not name: 15 reactions and 11 genes.
The model file names no subsystems; reactions are grouped by the subsystem or pathway that their identifiers have in BiGG, VMH, KEGG or MetaCyc, so a group may be only a fragment of its pathway.

reaction | equation | compartment | EC | gene rule | PMID
Hexanoyl-CoA:acetyl-CoA C-acyltransferase | Acetyl-CoA + Hexanoyl-CoA <-> CoA + 3-Oxooctanoyl-CoA | cytosol | 2.3.1.16 | 1682 or 554 or 1247 or 1607 | -
(S)-Hydroxydecanoyl-CoA hydro-lyase | (S)-Hydroxydecanoyl-CoA <-> H2O + (2E)-Decenoyl-CoA | cytosol | 4.2.1.17, 4.2.1.74 | 1273 or 555 or 2174 or 1681 or 1248 or 2481 | -
(S)-3-Hydroxydodecanoyl-CoA hydro-lyase | (S)-3-Hydroxydodecanoyl-CoA <-> H2O + (2E)-Dodecenoyl-CoA | cytosol | 4.2.1.17, 4.2.1.74 | 1273 or 555 or 2174 or 1681 or 1248 or 2481 | -
(S)-3-Hydroxyhexadecanoyl-CoA hydro-lyase | (S)-3-Hydroxyhexadecanoyl-CoA <-> H2O + (2E)-Hexadecenoyl-CoA | cytosol | 4.2.1.17, 4.2.1.74 | 1273 or 555 or 2174 or 1681 or 1248 or 2481 | -
Octanoyl-CoA:acetyl-CoA C-acyltransferase | Acetyl-CoA + Octanoyl-CoA <-> CoA + 3-Oxodecanoyl-CoA | cytosol | 2.3.1.16 | 1682 or 554 or 1247 or 1682 or 554 or 1247 or 1607 | -
myristoyl-CoA:acetylCoA C-myristoyltransferase | Acetyl-CoA + Myristoyl-CoA <-> CoA + 3-Oxopalmitoyl-CoA | cytosol | 2.3.1.155, 2.3.1.16 | 1682 or 554 or 1247 or 1607 | -
(S)-3-Hydroxyhexadecanoyl-CoA:NAD+ oxidoreductase | NAD + (S)-3-Hydroxyhexadecanoyl-CoA <-> NADH + H+ + 3-Oxopalmitoyl-CoA | cytosol | 1.1.1.211, 1.1.1.35 | - | -
(S)-Hydroxyoctanoyl-CoA hydro-lyase | (S)-Hydroxyoctanoyl-CoA <-> H2O + (2E)-Octenoyl-CoA | cytosol | 4.2.1.17, 4.2.1.74 | 1273 or 555 or 2174 or 1681 or 1248 or 2481 | -
Decanoyl-CoA:acetyl-CoA C-acyltransferase | Acetyl-CoA + Decanoyl-CoA <-> CoA + 3-Oxododecanoyl-CoA | cytosol | 2.3.1.16 | 1682 or 554 or 1247 or 1682 or 554 or 1247 or 1607 | -
(S)-Hydroxyhexanoyl-CoA:NAD+ oxidoreductase | NAD + (S)-Hydroxyhexanoyl-CoA <-> NADH + H+ + 3-Oxohexanoyl-CoA | cytosol | 1.1.1.211, 1.1.1.35 | 1681 or 1248 or 555 | -
butanoyl-CoA:acetyl-CoA C-butanoyltransferase | Acetyl-CoA + Butyryl-CoA <-> CoA + 3-Oxohexanoyl-CoA | cytosol | 2.3.1.16, 2.3.1.9 | 1682 or 554 or 1247 or 1682 or 1607 | -
Palmitoyl-CoA hydrolase | H2O + Palmitoyl-CoA -> CoA + H+ + Palmitate | cytosol | 3.1.2.2, 3.1.2.22 | 1938 | -
(S)-3-Hydroxytetradecanoyl-CoA hydro-lyase | (S)-3-Hydroxytetradecanoyl-CoA <-> H2O + (2E)-Tetradecenoyl-CoA | cytosol | 4.2.1.17, 4.2.1.74 | 1273 or 555 or 2174 or 1681 or 1248 or 2481 | -
(S)-Hydroxyhexanoyl-CoA hydro-lyase | (S)-Hydroxyhexanoyl-CoA <-> H2O + (2E)-Hexenoyl-CoA | cytosol | 4.2.1.-, 4.2.1.17, 4.2.1.74 | 1273 or 555 or 2174 or 1681 or 1248 or 2481 | -
Lauroyl-CoA:acetyl-CoA C-acyltransferase | Acetyl-CoA + Lauroyl-CoA <-> CoA + 3-Oxotetradecanoyl-CoA | cytosol | 2.3.1.16 | 1607 or 1682 or 554 or 1247 or 1682 or 554 or 1247 | -

Genes: 1682, 554, 1247, 1607, 1273, 555, 2174, 1681, 1248, 2481, 1938

Subsystem: Fatty acid elongation